Pathway: alpha-Linolenic acid metabolism - Pseudomonas sp. AN-1
KEGG pathway psao00592
Organism: Pseudomonas sp. AN-1 (Prokaryotes > Bacteria > other Gammaproteobacteria > Pseudomonas)
Projected from a reference pathway through KEGG orthologs, so not all of it need apply to this organism.
Only part of this genome's gene assignments is listed here.
Class: Metabolism > Lipid metabolism

Reactions
  3-Oxo-OPC8-CoA => OPC6-CoA. OPC6-CoA + Acetyl-CoA <=> CoA + 3-Oxo-OPC8-CoA (R07891, EC 2.3.1.16). Catalysed by acetyl-CoA acyltransferase: fadA (SK095_00805), SK095_03305, SK095_03425.
  3-Oxo-OPC6-CoA => OPC4-CoA. OPC4-CoA + Acetyl-CoA <=> CoA + 3-Oxo-OPC6-CoA (R07895, EC 2.3.1.16). Catalysed by acetyl-CoA acyltransferase: fadA, SK095_03305, SK095_03425.
  3-Oxo-OPC4-CoA => (+)-7-Isojasmonic acid CoA. (+)-7-Isojasmonic acid CoA + Acetyl-CoA <=> CoA + 3-Oxo-OPC4-CoA (R07899, EC 2.3.1.16). Catalysed by acetyl-CoA acyltransferase: fadA, SK095_03305, SK095_03425.
